Biotin metabolism in Vibrio cholerae O1 biovar El Tor str. N16961
Subsystem of KBase model GCF_000006745.1, a genome-scale metabolic model of Vibrio cholerae O1 biovar El Tor str. N16961. It holds 4 reactions and 4 genes.
The model file names no subsystems; reactions are grouped by the subsystem or pathway that their identifiers have in BiGG, VMH, KEGG or MetaCyc, so a group may be only a fragment of its pathway.

reaction | equation | compartment | EC | gene rule | PMID
Biotin sulfoxide reductase | NADPH + H+ + d-biotin d-sulfoxide ⇌ H2O + NADP + BIOT | cytosol | - | VC1950 | -
6-Carboxyhexanoyl-CoA:L-alanine C-carboxyhexanoyltransferase (decarboxylating) | L-Alanine + H+ + Pimeloyl-CoA → CoA + CO2 + 8-Amino-7-oxononanoate | cytosol | 2.3.1.47 | VC1113 | -
S-Adenosyl-L-methionine:8-amino-7-oxononanoate aminotransferase | S-Adenosyl-L-methionine + 8-Amino-7-oxononanoate ⇌ 7-8-Diaminononanoate + S-Adenosyl-4-methylthio-2-oxobutanoate | cytosol | 2.6.1.62 | VC1111 | -
7,8-Diaminononanoate:carbon-dioxide cyclo-ligase | ATP + CO2 + 7-8-Diaminononanoate → ADP + Phosphate + 3 H+ + Dethiobiotin | cytosol | 6.3.3.3 | VC1115 | -

Genes: VC1111, VC1115, VC1950, VC1113